Path2Models BMID000000141624: Dioxin degradation
Organism: Caldivirga maquilingensis (strain ATCC 700844 / DSM 13496 / JCM 10307 / IC-167)
1 reaction and 3 genes.
The model assigns no subsystems; reactions are grouped by the KEGG pathway of their KEGG reaction, so a group may be only a fragment of its pathway. Arrows are two-way because the pipeline did not curate directions.

- H(+) + NADH(2-) + acetyl-CoA(4-) ⇌ CoA + acetaldehyde + NAD(+) in the intracellular. acetaldehyde:NAD+ oxidoreductase (CoA-acetylating) (EC 1.2.1.10), encoded by MetaCyc_GH9M_73_MONOMER or MetaCyc_GH9M_1000_MONOMER or MetaCyc_GH9M_1819_MONOMER.